A KEGG organism pathway
Organism: Mucilaginibacter sp. PAMC 26640 (Prokaryotes > Bacteria > Bacteroidota > Mucilaginibacter)
Derived from the reference map by orthology, which does not show that the pathway is active here.

Genes
  A0256_07755: endonuclease III [K10773; EC 3.2.2.-, 4.2.99.18]
  A0256_16240: uracil-DNA glycosylase [K03648; EC 3.2.2.27]
  A0256_04975: A/G-specific adenine glycosylase [K03575; EC 3.2.2.31]
  A0256_18805: 3-methyladenine DNA glycosylase [K03652; EC 3.2.2.21]
  A0256_13200: hypothetical protein [K10563; EC 3.2.2.23, 4.2.99.18]
  A0256_21335: DNA-formamidopyrimidine glycosylase [K10563; EC 3.2.2.23, 4.2.99.18]
  A0256_21165: endonuclease [K05522; EC 3.2.2.-, 4.2.99.18]
  A0256_05565: 3-methyladenine DNA glycosylase [K01247; EC 3.2.2.21]
  A0256_07110: DNA-3-methyladenine glycosylase [K01246; EC 3.2.2.20]
  A0256_05965: exodeoxyribonuclease III [K01142; EC 3.1.11.2]
  A0256_07625: exodeoxyribonuclease III [K01142; EC 3.1.11.2]
  A0256_07105: DNA polymerase I [K02335; EC 2.7.7.7]
  A0256_02120: single-stranded-DNA-specific exonuclease RecJ [K07462; EC 3.1.-.-]
  A0256_10885: DNA ligase (NAD(+)) LigA [K01972; EC 6.5.1.2]

This pathway is Base excision repair - Mucilaginibacter sp. PAMC 26640.
KEGG pathway mup03410
Class: Genetic Information Processing > Replication and repair

Base excision repair (BER) is the predominant DNA damage repair pathway for the processing of small base lesions, derived from oxidation and alkylation damages. BER is normally defined as DNA repair initiated by lesion-specific DNA glycosylases and completed by either of the two sub-pathways: short-patch BER where only one nucleotide is replaced and long-patch BER where 2-13 nucleotides are replaced. Each sub-pathway of BER relies on the formation of protein complexes that assemble at the site of the DNA lesion and facilitate repair in a coordinated fashion. This process of complex formation appears to provide an increase in specificity and efficiency to the BER pathway, thereby facilitating the maintenance of genome integrity by preventing the accumulation of highly toxic repair intermediates.
